palmitoleate biosynthesis I (from (5Z)-dodec-5-enoate) in Bilophila wadsworthia ATCC 49260
Subsystem of Generated by homology with MetaCyc database (JunGeng/Microbiota-D3), a genome-scale metabolic model of Bilophila wadsworthia ATCC 49260. It holds 6 reactions and 4 genes.

1. 3-oxo-cis-Delta9-hexadecenoyl-[acp] reductase, EC 1.1.1.100
   3-oxo-cis-D9-hexadecenoyl-ACPs + NADPH + H+ -> 3-hydroxy-cis-D9-hexaecenoyl-ACPs + NADP+  (system)
   Genes: fabG [WP_005025804.1] or WP_051643837.1

2. 3-hydroxy cis Delta9-hexadecenoyl-[acp] dehydratase, EC 4.2.1.59
   3-hydroxy-cis-D9-hexaecenoyl-ACPs -> O-[S-(2E,9Z-hexadecadienoylpantetheine)-4'-phosphoryl]-L-serine residue + H2O  (system)
   Genes: fabZ [WP_009379767.1]

3. palmitoleoyl-[acp]:NAD+ oxidoreductase, EC 1.3.1.9
   NADH + H+ + O-[S-(2E,9Z-hexadecadienoylpantetheine)-4'-phosphoryl]-L-serine residue -> NAD+ + O-(S-9Z-hexadecenoylpantetheine-4'-phosphoryl)-L-serine residue  (system)
   Genes: WCP94_RS17710 [WP_029435537.1]

4. 3-oxo-cis-Delta7-tetradecenoyl-[acp] reductase, EC 1.1.1.100
   3-oxo-cis-D7-tetradecenoyl-ACPs + NADPH + H+ -> 3-hydroxy-cis-D7-tetraecenoyl-ACPs + NADP+  (system)
   Genes: fabG [WP_005025804.1] or WP_051643837.1

5. 3-hydroxy cis Delta7-tetradecenoyl-[acp] dehydratase, EC 4.2.1.59
   3-hydroxy-cis-D7-tetraecenoyl-ACPs -> Trans-D2-cis-D7-tetradecenoyl-ACPs + H2O  (system)
   Genes: fabZ [WP_009379767.1]

6. cis-Delta7-tetradecenoyl-[acp]:NAD+ oxidoreductase, EC 1.3.1.9
   NADH + H+ + Trans-D2-cis-D7-tetradecenoyl-ACPs -> Cis-Delta7-tetradecenoyl-ACPs + NAD+  (system)
   Genes: WCP94_RS17710 [WP_029435537.1]

Genes: fabG, WP_051643837.1, fabZ, WCP94_RS17710